Pathway: Biosynthesis of cofactors - Arsenophonus nasoniae (part 1 of 2)
KEGG pathway ans01240
Organism: Arsenophonus nasoniae (Prokaryotes > Bacteria > Enterobacteria > Arsenophonus)
Derived from the reference map by orthology, which does not show that the pathway is active here.
Class: Pathway map

Heme biosynthesis, plants and bacteria, glutamate => heme (module M00121, complete in this genome):
Step 1: L-Glutamate => L-Glutamyl-tRNA(Glu). tRNA(Glu) + L-Glutamate + ATP <=> L-Glutamyl-tRNA(Glu) + Diphosphate + AMP (R05578, EC 6.1.1.17). Catalysed by glutamyl-tRNA synthetase: gltX (ArsFIN_28460).
Step 2: L-Glutamyl-tRNA(Glu) => (S)-4-Amino-5-oxopentanoate. L-Glutamyl-tRNA(Glu) + NADPH + H+ <=> (S)-4-Amino-5-oxopentanoate + tRNA(Glu) + NADP+ (R04109, EC 1.2.1.70). Catalysed by glutamyl-tRNA reductase: hemA (ArsFIN_17070).
Step 3: (S)-4-Amino-5-oxopentanoate => 5-Aminolevulinate. 5-Aminolevulinate <=> (S)-4-Amino-5-oxopentanoate (R02272, EC 5.4.3.8). Catalysed by glutamate-1-semialdehyde 2,1-aminomutase: hemL (ArsFIN_36650).
Step 4: 5-Aminolevulinate => Porphobilinogen. 2 5-Aminolevulinate <=> Porphobilinogen + 2 H2O (R00036, EC 4.2.1.24). Catalysed by porphobilinogen synthase: hemB (ArsFIN_08690).
Step 5: Porphobilinogen => Hydroxymethylbilane. 4 Porphobilinogen + H2O <=> Hydroxymethylbilane + 4 Ammonia (R00084, EC 2.5.1.61). Catalysed by hydroxymethylbilane synthase: hemC (ArsFIN_02330).
Step 6: Hydroxymethylbilane => Uroporphyrinogen III. Hydroxymethylbilane <=> Uroporphyrinogen III + H2O (R03165, EC 4.2.1.75). Catalysed by uroporphyrinogen-III synthase: hemD (ArsFIN_02320).
Step 7: Uroporphyrinogen III => Coproporphyrinogen III. Uroporphyrinogen III <=> Coproporphyrinogen III + 4 CO2 (R03197, EC 4.1.1.37). Catalysed by uroporphyrinogen decarboxylase: hemE (ArsFIN_41390).
Step 8: Coproporphyrinogen III => Protoporphyrinogen IX. Coproporphyrinogen III + Oxygen <=> Protoporphyrinogen IX + 2 CO2 + 2 H2O (R03220, EC 1.3.3.3). Catalysed by coproporphyrinogen III oxidase: hemF (ArsFIN_29240). Alternatively: Coproporphyrinogen III + 2 S-Adenosyl-L-methionine <=> Protoporphyrinogen IX + 2 CO2 + 2 L-Methionine + 2 5'-Deoxyadenosine (R06895, EC 1.3.98.3). Catalysed by oxygen-independent coproporphyrinogen III oxidase: hemN_2 (ArsFIN_36000).
Step 9: Protoporphyrinogen IX => Protoporphyrin. Protoporphyrinogen IX + 3 Quinone <=> Protoporphyrin + 3 Hydroquinone (R09489, EC 1.3.5.3). Catalysed by menaquinone-dependent protoporphyrinogen oxidase: hemG (ArsFIN_37590).
Step 10: Protoporphyrin => Heme. Protoporphyrin + Fe2+ <=> Heme + 2 H+ (R00310, EC 4.98.1.1). Catalysed by protoporphyrin/coproporphyrin ferrochelatase: hemH (ArsFIN_34490).

Pimeloyl-ACP biosynthesis, BioC-BioH pathway, malonyl-ACP => pimeloyl-ACP (module M00572, complete in this genome):
Step 1: Malonyl-[acyl-carrier protein] => Malonyl-[acp] methyl ester. S-Adenosyl-L-methionine + Malonyl-[acyl-carrier protein] <=> S-Adenosyl-L-homocysteine + Malonyl-[acp] methyl ester (R09543, EC 2.1.1.197). Catalysed by malonyl-CoA O-methyltransferase: bioC_1 (ArsFIN_15590).
Step 2: Malonyl-[acp] methyl ester => 3-Ketoglutaryl-[acp] methyl ester. Malonyl-[acp] methyl ester + Malonyl-[acyl-carrier protein] <=> 3-Ketoglutaryl-[acp] methyl ester + CO2 + Acyl-carrier protein (R10115, EC 2.3.1.179, 2.3.1.41). Catalysed by 3-oxoacyl-[acyl-carrier-protein] synthase I: fabB (ArsFIN_26790); 3-oxoacyl-[acyl-carrier-protein] synthase II: fabF (ArsFIN_24940).
Step 3: 3-Ketoglutaryl-[acp] methyl ester => 3-Hydroxyglutaryl-[acp] methyl ester. 3-Ketoglutaryl-[acp] methyl ester + NADPH + H+ <=> 3-Hydroxyglutaryl-[acp] methyl ester + NADP+ (R10116, EC 1.1.1.100). Catalysed by 3-oxoacyl-[acyl-carrier protein] reductase: fabG (ArsFIN_24960).
Step 4: 3-Hydroxyglutaryl-[acp] methyl ester => Enoylglutaryl-[acp] methyl ester. 3-Hydroxyglutaryl-[acp] methyl ester <=> Enoylglutaryl-[acp] methyl ester + H2O (R10117, EC 4.2.1.59). Catalysed by 3-hydroxyacyl-[acyl-carrier-protein] dehydratase: fabZ (ArsFIN_06280).
Step 5: Enoylglutaryl-[acp] methyl ester => Glutaryl-[acp] methyl ester. Enoylglutaryl-[acp] methyl ester + NADPH + H+ <=> Glutaryl-[acp] methyl ester + NADP+ (R10118, EC 1.3.1.10). Catalysed by enoyl-[acyl-carrier protein] reductase I: fabI (ArsFIN_21230).
Step 6: Glutaryl-[acp] methyl ester => 3-Ketopimeloyl-[acp] methyl ester. Glutaryl-[acp] methyl ester + Malonyl-[acyl-carrier protein] <=> 3-Ketopimeloyl-[acp] methyl ester + CO2 + Acyl-carrier protein (R10119, EC 2.3.1.179, 2.3.1.41). Catalysed by 3-oxoacyl-[acyl-carrier-protein] synthase I: fabB; 3-oxoacyl-[acyl-carrier-protein] synthase II: fabF.
Step 7: 3-Ketopimeloyl-[acp] methyl ester => 3-Hydroxypimeloyl-[acp] methyl ester. 3-Ketopimeloyl-[acp] methyl ester + NADPH + H+ <=> 3-Hydroxypimeloyl-[acp] methyl ester + NADP+ (R10120, EC 1.1.1.100). Catalysed by 3-oxoacyl-[acyl-carrier protein] reductase: fabG.
Step 8: 3-Hydroxypimeloyl-[acp] methyl ester => Enoylpimeloyl-[acp] methyl ester. 3-Hydroxypimeloyl-[acp] methyl ester <=> Enoylpimeloyl-[acp] methyl ester + H2O (R10121, EC 4.2.1.59). Catalysed by 3-hydroxyacyl-[acyl-carrier-protein] dehydratase: fabZ.
Step 9: Enoylpimeloyl-[acp] methyl ester => Pimeloyl-[acyl-carrier protein] methyl ester. Enoylpimeloyl-[acp] methyl ester + NADPH + H+ <=> Pimeloyl-[acyl-carrier protein] methyl ester + NADP+ (R10122, EC 1.3.1.10). Catalysed by enoyl-[acyl-carrier protein] reductase I: fabI.
Step 10: Pimeloyl-[acyl-carrier protein] methyl ester => Pimeloyl-[acyl-carrier protein]. Pimeloyl-[acyl-carrier protein] methyl ester + H2O <=> Pimeloyl-[acyl-carrier protein] + Methanol (R09725, EC 3.1.1.85). Catalysed by pimeloyl-[acyl-carrier protein] methyl ester esterase: bioH (ArsFIN_08000).

Riboflavin biosynthesis, plants and bacteria, GTP => riboflavin/FMN/FAD (module M00125, complete in this genome):
Step 1: GTP => 2,5-Diamino-6-(5-phospho-D-ribosylamino)pyrimidin-4(3H)-one. GTP + 4 H2O <=> Formate + 2,5-Diamino-6-(5-phospho-D-ribosylamino)pyrimidin-4(3H)-one + 2 Orthophosphate (R00425, EC 3.5.4.25). Catalysed by GTP cyclohydrolase II: ribA (ArsFIN_19690).
Step 2: 2,5-Diamino-6-(5-phospho-D-ribosylamino)pyrimidin-4(3H)-one => 5-Amino-6-(5'-phosphoribosylamino)uracil. 2,5-Diamino-6-(5-phospho-D-ribosylamino)pyrimidin-4(3H)-one + H2O <=> 5-Amino-6-(5'-phosphoribosylamino)uracil + Ammonia (R03459, EC 3.5.4.26). Catalysed by diaminohydroxyphosphoribosylaminopyrimidine deaminase / 5-amino-6-(5-phosphoribosylamino)uracil reductase: ribD (ArsFIN_34970).
Step 3: 5-Amino-6-(5'-phosphoribosylamino)uracil => 5-Amino-6-(5'-phospho-D-ribitylamino)uracil. 5-Amino-6-(5'-phospho-D-ribitylamino)uracil + NADP+ <=> 5-Amino-6-(5'-phosphoribosylamino)uracil + NADPH + H+ (R03458, EC 1.1.1.193). Catalysed by diaminohydroxyphosphoribosylaminopyrimidine deaminase / 5-amino-6-(5-phosphoribosylamino)uracil reductase: ribD.
Step 4: 5-Amino-6-(5'-phospho-D-ribitylamino)uracil => 5-Amino-6-(1-D-ribitylamino)uracil. 5-Amino-6-(5'-phospho-D-ribitylamino)uracil + H2O <=> 5-Amino-6-(1-D-ribitylamino)uracil + Orthophosphate (R07280, EC 3.1.3.104). Catalysed by FMN hydrolase / 5-amino-6-(5-phospho-D-ribitylamino)uracil phosphatase: yigB (ArsFIN_02400).
Step 5: New starting compound: D-Ribulose 5-phosphate => L-3,4-Dihydroxybutan-2-one 4-phosphate. D-Ribulose 5-phosphate <=> L-3,4-Dihydroxybutan-2-one 4-phosphate + Formate (R07281, EC 4.1.99.12). Catalysed by 3,4-dihydroxy 2-butanone 4-phosphate synthase: ribB (ArsFIN_05530).
Step 6: 5-Amino-6-(1-D-ribitylamino)uracil + L-3,4-Dihydroxybutan-2-one 4-phosphate => 6,7-Dimethyl-8-(D-ribityl)lumazine. 5-Amino-6-(1-D-ribitylamino)uracil + L-3,4-Dihydroxybutan-2-one 4-phosphate <=> 6,7-Dimethyl-8-(D-ribityl)lumazine + 2 H2O + Orthophosphate (R04457, EC 2.5.1.78). Catalysed by 6,7-dimethyl-8-ribityllumazine synthase: ribE (ArsFIN_34960).
Step 7: 6,7-Dimethyl-8-(D-ribityl)lumazine => Riboflavin. 2 6,7-Dimethyl-8-(D-ribityl)lumazine <=> Riboflavin + 5-Amino-6-(1-D-ribitylamino)uracil (R00066, EC 2.5.1.9). Catalysed by riboflavin synthase: ribC (ArsFIN_17230).
Step 8: Riboflavin => FMN. ATP + Riboflavin <=> ADP + FMN (R00549, EC 2.7.1.26). Catalysed by riboflavin kinase / FMN adenylyltransferase: ribF (ArsFIN_35210).
Step 9: FMN => FAD. ATP + FMN <=> Diphosphate + FAD (R00161, EC 2.7.7.2). Catalysed by riboflavin kinase / FMN adenylyltransferase: ribF.

Menaquinone biosynthesis, chorismate (+ polyprenyl-PP) => menaquinol (module M00116, complete in this genome):
Step 1: Chorismate <=> Isochorismate (R01717, EC 5.4.4.2). Catalysed by menaquinone-specific isochorismate synthase: menF (ArsFIN_26300).
Step 2: Isochorismate => 2-Succinyl-5-enolpyruvyl-6-hydroxy-3-cyclohexene-1-carboxylate. Isochorismate + 2-Oxoglutarate <=> 2-Succinyl-5-enolpyruvyl-6-hydroxy-3-cyclohexene-1-carboxylate + CO2 (R08165, EC 2.2.1.9). Catalysed by 2-succinyl-5-enolpyruvyl-6-hydroxy-3-cyclohexene-1-carboxylate synthase: menD (ArsFIN_26290).
Step 3: 2-Succinyl-5-enolpyruvyl-6-hydroxy-3-cyclohexene-1-carboxylate => (1R,6R)-6-Hydroxy-2-succinylcyclohexa-2,4-diene-1-carboxylate. 2-Succinyl-5-enolpyruvyl-6-hydroxy-3-cyclohexene-1-carboxylate <=> (1R,6R)-6-Hydroxy-2-succinylcyclohexa-2,4-diene-1-carboxylate + Pyruvate (R08166, EC 4.2.99.20). Catalysed by 2-succinyl-6-hydroxy-2,4-cyclohexadiene-1-carboxylate synthase: menH (ArsFIN_26280).
Step 4: (1R,6R)-6-Hydroxy-2-succinylcyclohexa-2,4-diene-1-carboxylate => 2-Succinylbenzoate. 2-Succinylbenzoate + H2O <=> (1R,6R)-6-Hydroxy-2-succinylcyclohexa-2,4-diene-1-carboxylate (R04031, EC 4.2.1.113). Catalysed by o-succinylbenzoate synthase: menC (ArsFIN_26260).
Step 5: 2-Succinylbenzoate => 2-Succinylbenzoyl-CoA. ATP + 2-Succinylbenzoate + CoA <=> AMP + Diphosphate + 2-Succinylbenzoyl-CoA (R04030, EC 6.2.1.26). Catalysed by o-succinylbenzoate---CoA ligase: menE (ArsFIN_26250).
Step 6: 2-Succinylbenzoyl-CoA => 1,4-Dihydroxy-2-naphthoyl-CoA. 2-Succinylbenzoyl-CoA <=> 1,4-Dihydroxy-2-naphthoyl-CoA + H2O (R07263, EC 4.1.3.36). Catalysed by naphthoate synthase: menB (ArsFIN_26270).
Step 7: 1,4-Dihydroxy-2-naphthoyl-CoA => 1,4-Dihydroxy-2-naphthoate. 1,4-Dihydroxy-2-naphthoyl-CoA + H2O <=> 1,4-Dihydroxy-2-naphthoate + CoA (R07262, EC 3.1.2.28). Catalysed by 1,4-dihydroxy-2-naphthoyl-CoA hydrolase: menI (ArsFIN_21950).
Step 8: 1,4-Dihydroxy-2-naphthoate + all-trans-Polyprenyl diphosphate => Demethylmenaquinol. all-trans-Polyprenyl diphosphate + 1,4-Dihydroxy-2-naphthoate <=> Demethylmenaquinol + Diphosphate + CO2 (R10757, EC 2.5.1.74). Catalysed by 1,4-dihydroxy-2-naphthoate polyprenyltransferase: menA (ArsFIN_00700).
Step 9: Demethylmenaquinol => Menaquinol. Demethylmenaquinol + S-Adenosyl-L-methionine <=> Menaquinol + S-Adenosyl-L-homocysteine (R09736, EC 2.1.1.163). Catalysed by demethylmenaquinone methyltransferase / 2-methoxy-6-polyprenyl-1,4-benzoquinol methylase: ubiE (ArsFIN_37780).

Ubiquinone biosynthesis, prokaryotes, chorismate (+ polyprenyl-PP) => ubiquinol (module M00117, complete in this genome):
Step 1: Chorismate <=> 4-Hydroxybenzoate. 4-Hydroxybenzoate + Pyruvate <=> Chorismate (R01302, EC 4.1.3.40). Catalysed by chorismate lyase: ubiC (ArsFIN_40540).
Step 2: 4-Hydroxybenzoate + all-trans-Polyprenyl diphosphate => 4-Hydroxy-3-polyprenylbenzoate. all-trans-Polyprenyl diphosphate + 4-Hydroxybenzoate <=> 4-Hydroxy-3-polyprenylbenzoate + Diphosphate (R05000, EC 2.5.1.39). Catalysed by 4-hydroxybenzoate polyprenyltransferase: ubiA (ArsFIN_40530).
Step 3: 4-Hydroxy-3-polyprenylbenzoate => 2-Polyprenylphenol. 2-Polyprenylphenol + CO2 <=> 4-Hydroxy-3-polyprenylbenzoate (R04985, EC 4.1.1.98). Catalysed by 4-hydroxy-3-polyprenylbenzoate decarboxylase: ubiD (ArsFIN_37700); flavin prenyltransferase: ubiX (ArsFIN_26670).
Step 4: 2-Polyprenylphenol => 2-Polyprenyl-6-hydroxyphenol. 2-Polyprenylphenol + NADPH + H+ + Oxygen <=> 2-Polyprenyl-6-hydroxyphenol + NADP+ + H2O (R08768, EC 1.14.13.240). Catalysed by 2-polyprenylphenol 6-hydroxylase: ubiI (ArsFIN_31710).
Step 5: 2-Polyprenyl-6-hydroxyphenol => 2-Polyprenyl-6-methoxyphenol. 2-Polyprenyl-6-hydroxyphenol + S-Adenosyl-L-methionine <=> 2-Polyprenyl-6-methoxyphenol + S-Adenosyl-L-homocysteine (R08769, EC 2.1.1.222). Catalysed by 2-polyprenyl-6-hydroxyphenyl methylase / 3-demethylubiquinone-9 3-methyltransferase: ubiG (ArsFIN_26170).
Step 6: 2-Polyprenyl-6-methoxyphenol => 2-Methoxy-6-all-trans-polyprenyl-1,4-benzoquinol. 2-Polyprenyl-6-methoxyphenol + Oxygen <=> 2-Methoxy-6-all-trans-polyprenyl-1,4-benzoquinol + H2O (R12658, EC 1.14.13.-). Catalysed by 2-octaprenyl-6-methoxyphenol hydroxylase: ubiH (ArsFIN_31720).
Step 7: 2-Methoxy-6-all-trans-polyprenyl-1,4-benzoquinol => 5-Methoxy-2-methyl-3-(all-trans-polyprenyl)benzene-1,4-diol. S-Adenosyl-L-methionine + 2-Methoxy-6-all-trans-polyprenyl-1,4-benzoquinol <=> S-Adenosyl-L-homocysteine + 5-Methoxy-2-methyl-3-(all-trans-polyprenyl)benzene-1,4-diol (R09737, EC 2.1.1.201). Catalysed by demethylmenaquinone methyltransferase / 2-methoxy-6-polyprenyl-1,4-benzoquinol methylase: ubiE.
Step 8: 5-Methoxy-2-methyl-3-(all-trans-polyprenyl)benzene-1,4-diol => 3-Demethylubiquinol. 5-Methoxy-2-methyl-3-(all-trans-polyprenyl)benzene-1,4-diol + Reduced acceptor + Oxygen <=> 3-Demethylubiquinol + Acceptor + H2O (R12067, EC 1.14.99.60). Catalysed by 3-demethoxyubiquinol 3-hydroxylase: ubiF (ArsFIN_10480).
Step 9: 3-Demethylubiquinol => Ubiquinol. S-Adenosyl-L-methionine + 3-Demethylubiquinol <=> S-Adenosyl-L-homocysteine + Ubiquinol (R12657, EC 2.1.1.64). Catalysed by 2-polyprenyl-6-hydroxyphenyl methylase / 3-demethylubiquinone-9 3-methyltransferase: ubiG.

Thiamine biosynthesis, prokaryotes, AIR (+ DXP/tyrosine) => TMP/TPP (module M00127, complete in this genome):
Step 1: Sulfur-carrier protein => Adenylyl-[sulfur-carrier protein]. Sulfur-carrier protein + ATP <=> Adenylyl-[sulfur-carrier protein] + Diphosphate (R07459, EC 2.7.7.73). Catalysed by sulfur carrier protein ThiS adenylyltransferase: thiF (ArsFIN_41430).
Step 2: Adenylyl-[sulfur-carrier protein] => Thiocarboxy-[sulfur-carrier protein]. [Enzyme]-S-sulfanylcysteine + Adenylyl-[sulfur-carrier protein] + Reduced acceptor <=> AMP + Thiocarboxy-[sulfur-carrier protein] + [Enzyme]-cysteine + Acceptor (R07461, EC 2.8.1.4). Catalysed by tRNA uracil 4-sulfurtransferase: thiI (ArsFIN_34890).
Step 3: New starting compound: L-Tyrosine => Iminoglycine. L-Tyrosine + S-Adenosyl-L-methionine + Reduced acceptor <=> Iminoglycine + 4-Cresol + 5'-Deoxyadenosine + L-Methionine + Acceptor (R10246, EC 4.1.99.19). Catalysed by 2-iminoacetate synthase: thiH (ArsFIN_41460).
Step 4: 1-Deoxy-D-xylulose 5-phosphate + Iminoglycine + Thiocarboxy-[sulfur-carrier protein] => 2-[(2R,5Z)-2-Carboxy-4-methylthiazol-5(2H)-ylidene]ethyl phosphate. 1-Deoxy-D-xylulose 5-phosphate + Iminoglycine + Thiocarboxy-[sulfur-carrier protein] <=> 2-[(2R,5Z)-2-Carboxy-4-methylthiazol-5(2H)-ylidene]ethyl phosphate + Sulfur-carrier protein + 2 H2O (R10247, EC 2.8.1.10). Catalysed by thiazole synthase: thiG (ArsFIN_41450).
Step 5: 2-[(2R,5Z)-2-Carboxy-4-methylthiazol-5(2H)-ylidene]ethyl phosphate => 2-(2-Carboxy-4-methylthiazol-5-yl)ethyl phosphate. Reaction R09977. No gene is listed for this step.
Step 6: New starting compound: Aminoimidazole ribotide => 4-Amino-2-methyl-5-(phosphooxymethyl)pyrimidine. Aminoimidazole ribotide + S-Adenosyl-L-methionine <=> 4-Amino-2-methyl-5-(phosphooxymethyl)pyrimidine + 5'-Deoxyadenosine + L-Methionine + Formate + CO (R03472, EC 4.1.99.17). Catalysed by phosphomethylpyrimidine synthase: thiC (ArsFIN_41410).
Step 7: 4-Amino-2-methyl-5-(phosphooxymethyl)pyrimidine => 4-Amino-5-hydroxymethyl-2-methylpyrimidine diphosphate. ATP + 4-Amino-2-methyl-5-(phosphooxymethyl)pyrimidine <=> ADP + 4-Amino-5-hydroxymethyl-2-methylpyrimidine diphosphate (R04509, EC 2.7.4.7). Catalysed by hydroxymethylpyrimidine/phosphomethylpyrimidine kinase: thiD (ArsFIN_16310).
Step 8: 4-Amino-5-hydroxymethyl-2-methylpyrimidine diphosphate + 2-(2-Carboxy-4-methylthiazol-5-yl)ethyl phosphate => Thiamin monophosphate. 4-Amino-5-hydroxymethyl-2-methylpyrimidine diphosphate + 2-(2-Carboxy-4-methylthiazol-5-yl)ethyl phosphate <=> Thiamin monophosphate + Diphosphate + CO2 (R10712, EC 2.5.1.3). Catalysed by thiamine-phosphate pyrophosphorylase: thiE (ArsFIN_41420).
Step 9: Thiamin monophosphate => Thiamin diphosphate. ATP + Thiamin monophosphate <=> ADP + Thiamin diphosphate (R00617, EC 2.7.4.16). Catalysed by thiamine-monophosphate kinase: thiL (ArsFIN_34940).

Ubiquinone biosynthesis, O2-independent, prokaryotes, chorismate (+ polyprenyl-PP) => ubiquinol (module M00989, complete in this genome):
Step 1: Chorismate <=> 4-Hydroxybenzoate. Reaction R01302 (ubiC), as in step 1 of module M00117.
Step 2: 4-Hydroxybenzoate + all-trans-Polyprenyl diphosphate => 4-Hydroxy-3-polyprenylbenzoate. Reaction R05000 (ubiA), as in step 2 of module M00117.
Step 3: 4-Hydroxy-3-polyprenylbenzoate => 2-Polyprenylphenol. Reaction R04985 (ubiD, ubiX), as in step 3 of module M00117.
Step 4: 2-Polyprenylphenol => 2-Polyprenyl-6-hydroxyphenol. 2-Polyprenylphenol + Prephenate + Acceptor <=> 2-Polyprenyl-6-hydroxyphenol + Phenylpyruvate + CO2 + Reduced acceptor (R13439, EC 1.97.1.15). Catalysed by 2-(all-trans-polyprenyl)phenol 6-hydroxylase (prephenate) UbiU: yhbU (ArsFIN_03440); 2-(all-trans-polyprenyl)phenol 6-hydroxylase (prephenate) UbiV: ArsFIN_03450.
Step 5: 2-Polyprenyl-6-hydroxyphenol => 2-Polyprenyl-6-methoxyphenol. Reaction R08769 (ubiG), as in step 5 of module M00117.
Step 6: 2-Polyprenyl-6-methoxyphenol => 2-Methoxy-6-all-trans-polyprenyl-1,4-benzoquinol. 2-Polyprenyl-6-methoxyphenol + Prephenate + Acceptor <=> 2-Methoxy-6-all-trans-polyprenyl-1,4-benzoquinol + Phenylpyruvate + CO2 + Reduced acceptor (R13440, EC 1.97.1.15). Catalysed by 2-(all-trans-polyprenyl)phenol 6-hydroxylase (prephenate) UbiU: yhbU; 2-(all-trans-polyprenyl)phenol 6-hydroxylase (prephenate) UbiV: ArsFIN_03450.
Step 7: 2-Methoxy-6-all-trans-polyprenyl-1,4-benzoquinol => 5-Methoxy-2-methyl-3-(all-trans-polyprenyl)benzene-1,4-diol. Reaction R09737 (ubiE), as in step 7 of module M00117.
Step 8: 5-Methoxy-2-methyl-3-(all-trans-polyprenyl)benzene-1,4-diol => 3-Demethylubiquinol. 5-Methoxy-2-methyl-3-(all-trans-polyprenyl)benzene-1,4-diol + Prephenate + Acceptor <=> 3-Demethylubiquinol + Phenylpyruvate + CO2 + Reduced acceptor (R13441, EC 1.97.1.15). Catalysed by 2-(all-trans-polyprenyl)phenol 6-hydroxylase (prephenate) UbiU: yhbU; 2-(all-trans-polyprenyl)phenol 6-hydroxylase (prephenate) UbiV: ArsFIN_03450.
Step 9: 3-Demethylubiquinol => Ubiquinol. Reaction R12657 (ubiG), as in step 9 of module M00117.

Tetrahydrofolate biosynthesis, GTP => THF (module M00126, complete in this genome):
Step 1: GTP => Formamidopyrimidine nucleoside triphosphate. GTP + H2O <=> Formamidopyrimidine nucleoside triphosphate (R00428, EC 3.5.4.16). Catalysed by GTP cyclohydrolase IA: folE (ArsFIN_15940).
Step 2: Formamidopyrimidine nucleoside triphosphate => 2,5-Diaminopyrimidine nucleoside triphosphate. Formamidopyrimidine nucleoside triphosphate + H2O <=> 2,5-Diaminopyrimidine nucleoside triphosphate + Formate (R05046, EC 3.5.4.16). Catalysed by GTP cyclohydrolase IA: folE.
Step 3: 2,5-Diaminopyrimidine nucleoside triphosphate <=> 2,5-Diamino-6-(5'-triphosphoryl-3',4'-trihydroxy-2'-oxopentyl)-amino-4-oxopyrimidine (R05048, EC 3.5.4.16). Catalysed by GTP cyclohydrolase IA: folE.
Step 4: 2,5-Diamino-6-(5'-triphosphoryl-3',4'-trihydroxy-2'-oxopentyl)-amino-4-oxopyrimidine => 7,8-Dihydroneopterin 3'-triphosphate. 7,8-Dihydroneopterin 3'-triphosphate + H2O <=> 2,5-Diamino-6-(5'-triphosphoryl-3',4'-trihydroxy-2'-oxopentyl)-amino-4-oxopyrimidine (R04639, EC 3.5.4.16). Catalysed by GTP cyclohydrolase IA: folE.
Step 5: 7,8-Dihydroneopterin 3'-triphosphate => Dihydroneopterin phosphate. 7,8-Dihydroneopterin 3'-triphosphate + H2O <=> Dihydroneopterin phosphate + Diphosphate (R04638, EC 3.6.1.67). Catalysed by dihydroneopterin triphosphate diphosphatase: nudB (ArsFIN_17520).
Step 6: Dihydroneopterin phosphate => 7,8-Dihydroneopterin. Reaction R04621. No gene is listed for this step.
Step 7: 7,8-Dihydroneopterin => 6-(Hydroxymethyl)-7,8-dihydropterin. 7,8-Dihydroneopterin <=> Glycolaldehyde + 6-(Hydroxymethyl)-7,8-dihydropterin (R03504, EC 4.1.2.25). Catalysed by 7,8-dihydroneopterin aldolase/epimerase/oxygenase: folB (ArsFIN_05450).
Step 8: 6-(Hydroxymethyl)-7,8-dihydropterin => 6-Hydroxymethyl-7,8-dihydropterin diphosphate. ATP + 6-(Hydroxymethyl)-7,8-dihydropterin <=> AMP + 6-Hydroxymethyl-7,8-dihydropterin diphosphate (R03503, EC 2.7.6.3). Catalysed by 2-amino-4-hydroxy-6-hydroxymethyldihydropteridine diphosphokinase: folK (ArsFIN_36710).
Step 9: From the product of step 7: 6-(Hydroxymethyl)-7,8-dihydropterin => Dihydropteroate. 6-(Hydroxymethyl)-7,8-dihydropterin + 4-Aminobenzoate <=> Dihydropteroate + H2O (R03066, EC 2.5.1.15). Catalysed by dihydropteroate synthase: folP (ArsFIN_03620).
Step 10: From the product of step 8: 6-Hydroxymethyl-7,8-dihydropterin diphosphate => Dihydropteroate. 6-Hydroxymethyl-7,8-dihydropterin diphosphate + 4-Aminobenzoate <=> Diphosphate + Dihydropteroate (R03067, EC 2.5.1.15). Catalysed by dihydropteroate synthase: folP.
